Nitrosococcus oceani ATCC 19707 (ModelSEED/ProjectNotebooks): Valine, leucine and isoleucine degradation
Organism: Nitrosococcus oceani ATCC 19707
21 reactions and 12 genes.
The model file names no subsystems; reactions are grouped by the subsystem or pathway that their identifiers have in BiGG, VMH, KEGG or MetaCyc, so a group may be only a fragment of its pathway.

- L-Valine + 2-Oxoglutarate <-> 3-Methyl-2-oxobutanoate + L-Glutamate in the cytosol. L-Valine:2-oxoglutarate aminotransferase (EC 2.6.1.42, 2.6.1.6), encoded by peg_929.
- L-Leucine + 2-Oxoglutarate <-> 4MOP + L-Glutamate in the cytosol. L-Leucine:2-oxoglutarate aminotransferase (EC 2.6.1.42, 2.6.1.6, 2.6.1.67), encoded by peg_929.
- 2-Oxoglutarate + L-Isoleucine <-> 3MOP + L-Glutamate in the cytosol. L-Isoleucine:2-oxoglutarate aminotransferase (EC 2.6.1.42), encoded by peg_929.
- 3MOP + TPP + H+ -> 2-Methyl-1-hydroxybutyl-TPP + CO2 in the cytosol. rxn07434 (EC 1.2.4.4), encoded by peg_1939 and peg_1938.
- Lipoamide + 2-Methyl-1-hydroxybutyl-TPP <-> S-(2-Methylbutanoyl)-dihydrolipoamide-E + TPP in the cytosol. rxn07435 (EC 1.2.4.4), encoded by peg_1939 and peg_1938.
- 3-Methyl-1-hydroxybutyl-TPP + Lipoamide <-> S-(3-Methylbutanoyl)-dihydrolipoamide-E + TPP in the cytosol. rxn07433 (EC 1.2.4.4), encoded by peg_1939 and peg_1938.
- 4MOP + TPP + H+ -> 3-Methyl-1-hydroxybutyl-TPP + CO2 in the cytosol. rxn07432 (EC 1.2.4.4), encoded by peg_1939 and peg_1938.
- 2-Methyl-1-hydroxypropyl-TPP + Lipoamide <-> S-(2-Methylpropionyl)-dihydrolipoamide + TPP in the cytosol. rxn07431 (EC 1.2.4.4), encoded by peg_1939 and peg_1938.
- 3-Methyl-2-oxobutanoate + TPP + H+ -> 2-Methyl-1-hydroxypropyl-TPP + CO2 in the cytosol. rxn07430 (EC 1.2.4.4), encoded by peg_1939 and peg_1938.
- Dihydrolipoamide + Isobutyryl-CoA <-> S-(2-Methylpropionyl)-dihydrolipoamide + CoA in the cytosol. 2-methylpropanoyl-CoA:enzyme N6-(dihydrolipoyl)lysine (EC 2.3.1.168), encoded by peg_1748.
- Isovaleryl-CoA + Dihydrolipoamide <-> S-(3-Methylbutanoyl)-dihydrolipoamide-E + CoA in the cytosol. 3-methylbutanoyl-CoA:enzyme N6-(dihydrolipoyl)lysine (EC 2.3.1.168), encoded by peg_1748.
- 2-Methylbutyryl-CoA + Dihydrolipoamide <-> S-(2-Methylbutanoyl)-dihydrolipoamide-E + CoA in the cytosol. (S)-2-methylbutanoyl-CoA:enzyme N6-(dihydrolipoyl)lysine (EC 2.3.1.168), encoded by peg_1748.
- H2O + NAD + L-Leucine <-> NADH + 4MOP + NH3 + H+ in the cytosol. L-leucine:NAD+ oxidoreductase(deaminating) (EC 1.4.1.9), encoded by peg_1940.
- L-Valine + H2O + NAD <-> NADH + 3-Methyl-2-oxobutanoate + NH3 + H+ in the cytosol. L-Valine:NAD+ oxidoreductase(deaminating) (EC 1.4.1.-, 1.4.1.23, 1.4.1.9), encoded by peg_1940.
- 2-methyl-3-hydroxy-butyryl-CoA + NAD <-> NADH + 2-Methylacetoacetyl-CoA + H+ in the cytosol. (2S,3S)-3-hydroxy-2-methylbutanoyl-CoA:NAD+ oxidoreductase (EC 1.1.1.178, 1.1.1.35), encoded by peg_587 or peg_2859.
- Acetyl-CoA + Propionyl-CoA <-> CoA + 2-Methylacetoacetyl-CoA in the cytosol. Propanoyl-CoA:acetyl-CoA C-acyltransferase (EC 2.3.1.16, 2.3.1.9), encoded by peg_2860 or peg_588.
- 2-methyl-3-hydroxy-butyryl-CoA <-> H2O + Tiglyl-CoA in the cytosol. (2S,3S)-3-Hydroxy-2-methylbutanoyl-CoA hydro-liase (EC 4.2.1.17), encoded by peg_587 or peg_2859.
- Methacrylyl-CoA + H2O <-> (S)-3-Hydroxyisobutyryl-CoA in the cytosol. (S)-3-Hydroxyisobutyryl-CoA hydro-lyase (EC 4.2.1.17), encoded by peg_587 or peg_2859.
- (R)-2-Methyl-3-oxopropanoyl-CoA_C25H36N7O19P3S <-> Succinyl-CoA in the cytosol. (R)-2-Methyl-3-oxopropanoyl-CoA CoA-carbonylmutase (EC 5.4.99.2), encoded by peg_1751.
- HMG-CoA <-> 3-Methylglutaconyl-CoA + H2O in the cytosol. (S)-3-Hydroxy-3-methylglutaryl-CoA hydro-lyase (EC 4.2.1.18), encoded by peg_1517.
- Dimethylacryloyl-CoA + ATP + H2CO3 <-> 3-Methylglutaconyl-CoA + ADP + H+ + Phosphate in the cytosol. 3-Methylcrotonoyl-CoA:carbon-dioxide ligase (ADP-forming) (EC 6.4.1.4), encoded by peg_1518.

Genes: peg_929, peg_587, peg_2859, peg_1940, peg_1748, peg_1751, peg_1939, peg_1938, peg_2860, peg_588, peg_1517, peg_1518